De Novo Triacylglycerol Biosynthesis TG(i-24:0/i-19:0/17:0) (PW151675)

Organism: Mus musculus
Category: Metabolic
Propagated by homology from PW044086

Reactions among these elements:
1. Dihydroxyacetone phosphate + NADH => Glycerol 3-phosphate + NAD; catalyst: Glycerol-3-phosphate dehydrogenase [NAD(+)], cytoplasmic (Gpd1)
2. Isotetracosanoyl-CoA + Glycerol 3-phosphate => Coenzyme A + LysoPA(i-24:0/0:0); catalyst: Glycerol-3-phosphate acyltransferase (Gpam)
3. LysoPA(i-24:0/0:0) + Isononadecanoyl-CoA => Coenzyme A + PA(i-24:0/i-19:0); catalyst: 1-Acyl-sn-glycerol-3-phosphate acyltransferase
4. PA(i-24:0/i-19:0) + Water => DG(i-24:0/i-19:0/0:0) + Phosphate; catalyst: Phosphatidate phosphatase
5. DG(i-24:0/i-19:0/0:0) + Heptadecanoyl-CoA => TG(i-24:0/i-19:0/17:0) + Coenzyme A; catalyst: Diacylglycerol O-acyltransferase

Proteins:
Glycerol-3-phosphate dehydrogenase [NAD(+)], cytoplasmic (Gpd1, P13707)

Metabolites:
Coenzyme A; DG(i-24:0/i-19:0/0:0); Dihydroxyacetone phosphate; Glycerol 3-phosphate; Heptadecanoyl-CoA; Hydrogen Ion; Isononadecanoyl-CoA; Isotetracosanoyl-CoA; LysoPA(i-24:0/0:0); NAD; NADH; PA(i-24:0/i-19:0); Phosphate; TG(i-24:0/i-19:0/17:0); Water

Description:
A triglyceride (TG, triacylglycerol, TAG, or triacylglyceride) is an ester derived from glycerol and three fatty acids. Triglycerides are the main constituents of body fat in humans and other animals, as well as vegetable fat. They are also present in the blood to enable the bidirectional transference of adipose fat and blood glucose from the liver, and are a major component of human skin oils. (Wikipedia) De novo biosynthesis of triglycerides is also known as the phosphatidic acid pathway, and it is mainly associated with the liver and adipose tissue. All membrane-localized enzymes are coloured dark green in the image. First, dihydroxyacetone phosphate (or glycerone phosphate) from glycolysis is used by the cytosolic enzyme glycerol-3-phosphate dehydrogenase [NAD(+)] to synthesize sn-glycerol 3-phosphate. Second, the mitochondrial outer membrane enzyme glycerol-3-phosphate acyltransferase esterifies an acyl-group to the sn-1 position of sn-glycerol 3-phosphate to form 1-acyl-sn-glycerol 3-phosphate (lysophosphatidic acid or LPA). The next three steps are localized to the endoplasmic reticulum membrane. The enzyme 1-acyl-sn-glycerol-3-phosphate acyltransferase converts LPA into phosphatidic acid (1,2-diacyl-sn-glycerol 3-phosphate) by esterifying an acyl-group to the sn-2 position of the glycerol backbone. Next, magnesium-dependent phosphatidate phosphatase catalyzes the conversion of phosphatidic acid into diacylglycerol. Last, the enzyme diacylglycerol O-acyltransferase synthesizes triacylglycerol from diacylglycerol and a fatty acyl-CoA.